One subsystem of AGORA2 Escherichia coli p0305293 11, a genome-scale metabolic model of Escherichia coli p0305293 11, version 2.01: 4 reactions and 4 genes.

1. Carnityl-CoA dehydratse, EC 4.2.1.149
   L-Carnitinyl-CoA <-> crotonobetainyl-CoA + H2O  (cytosol)
   Genes: ECP030529311_RS02010
   MetaNetX MNXR20191

2. 2,3-dihydroxybenzoate adenylate synthase, EC 2.7.7.58
   2,3-Dihydroxybenzoate + ATP + H+ -> (2,3-Dihydroxybenzoyl)adenylate + Diphosphate  (cytosol)
   Genes: ECP030529311_RS04575
   MetaNetX MNXR1543

3. NADPH protein-disulfide oxidoreductase
   NADP+ + Protein dithiol <-> H+ + NADPH + Protein disulfide  (cytosol)
   Genes: ECP030529311_RS24445
   MetaNetX MNXR7442

4. Peptide-methionine thioredoxin-disulfide S-oxidoreductase
   H2O + Peptide-L-methionine + Oxidized thioredoxin <-> Peptide-L-methionine (R)-S-oxide + Reduced thioredoxin  (cytosol)
   Genes: ECP030529311_RS11890
   MetaNetX MNXR85179

Subsystem: Others